Fatty acid activation in Veillonella sp.
Subsystem of Veillonella sp. 3_1_44 (cgj-tang/MAMBO_MCMC_run), a genome-scale metabolic model of Veillonella sp.. It holds 4 reactions and 1 gene.
The model file names no subsystems; reactions are grouped by the subsystem or pathway that their identifiers have in BiGG, VMH, KEGG or MetaCyc, so a group may be only a fragment of its pathway.

- ATP + Coenzyme A + Hexadecanoate (n-C16:0) <-> AMP + Palmitoyl-CoA (n-C16:0CoA) + Diphosphate in the cytosol. fatty-acid--CoA ligase (hexadecanoate) (EC 6.2.1.3), encoded by 0000000.0.peg.53.
- ATP + Coenzyme A + Hexadecenoate (n-C16:1) <-> AMP + Hexadecenoyl-CoA (n-C16:1CoA) + Diphosphate in the cytosol. fatty-acid--CoA ligase (hexadecenoate) (EC 3.1.2.14), encoded by 0000000.0.peg.53.
- ATP + Coenzyme A + octadecanoate (n-C18:0) <-> AMP + Diphosphate + Stearoyl-CoA (n-C18:0CoA) in the cytosol. fatty-acid--CoA ligase (octadecanoate) (EC 6.2.1.3), encoded by 0000000.0.peg.53.
- ATP + Coenzyme A + octadecenoate (n-C18:1) <-> AMP + Octadecenoyl-CoA (n-C18:1CoA) + Diphosphate in the cytosol. fatty-acid--CoA ligase (octadecenoate) (EC 6.2.1.3), encoded by 0000000.0.peg.53.